A KEGG organism pathway
Organism: Synechococcus sp. NIES-970 (Prokaryotes > Bacteria > Cyanobacteriota > Picosynechococcus)
The steps and any description are KEGG's general ones. This genome's genes are matched to them by orthology.
Only part of this genome's gene assignments is listed here.

[Genes]
ligA (NIES970_06270): DNA ligase, NAD-dependent [K01972; EC 6.5.1.2]
polA (NIES970_14940): DNA polymerase I [K02335; EC 2.7.7.7]
pcrA (NIES970_10310): ATP-dependent DNA helicase II PcrA [K03657; EC 5.6.2.4]
NIES970_16800: UvrD/REP helicase domain protein [K03657; EC 5.6.2.4]
uvrD (NIES970_20620): DNA helicase II [K03657; EC 5.6.2.4]
uvrA (NIES970_16990): excinuclease ABC subunit A [K03701]
uvrB (NIES970_05860): excinuclease ABC subunit B [K03702]
uvrC (NIES970_06480): excinuclease ABC subunit C [K03703]
mfd (NIES970_14870): Transcription-repair coupling factor [K03723; EC 5.6.2.4]

This pathway is Nucleotide excision repair - Synechococcus sp. NIES-970.
KEGG pathway synn03420
Class: Genetic Information Processing > Replication and repair
